Pyruvate metabolism in Streptococcus cristatus AS 1 3089
Subsystem of EMBL GEMs Streptococcus cristatus AS 1 3089, a genome-scale metabolic model of Streptococcus cristatus AS 1 3089. It holds 5 reactions and 6 genes.
The model file names no subsystems; reactions are grouped by the subsystem or pathway that their identifiers have in BiGG, VMH, KEGG or MetaCyc, so a group may be only a fragment of its pathway.

1. Alcohol dehydrogenase (ethanol), EC 1.1.1.71
   Ethanol + NAD+ <=> Acetaldehyde + H+ + NADH  (cytosol)
   Genes: WP_015604797.1

2. Acetaldehyde dehydrogenase (acetylating), EC 1.2.1.10
   Acetaldehyde + CoA + NAD+ <=> Acetyl-CoA + H+ + NADH  (cytosol)
   Genes: WP_015604203.1

3. Phosphotransacetylase, EC 2.3.1.8
   Acetyl-CoA + Phosphate <=> Acetyl phosphate + CoA  (cytosol)
   Genes: WP_015605000.1

4. Pyruvate formate lyase, EC 2.3.1.54
   CoA + Pyruvate => Acetyl-CoA + Formate  (cytosol)
   Genes: WP_015605751.1 or (WP_015605489.1 and WP_015605751.1)

5. Pyruvate Oxidase (2)
   H+ + H2O + 1.5 O2 + Phosphate + Pyruvate => Acetyl phosphate + CO2 + 2 Hydrogen peroxide  (cytosol)
   Genes: WP_015604335.1